Pathway: Oxidative phosphorylation - Shewanella baltica BA175
KEGG pathway sbb00190
Organism: Shewanella baltica BA175 (Prokaryotes > Bacteria > other Gammaproteobacteria > Shewanella)
Derived from the reference map by orthology, which does not show that the pathway is active here.
Class: Metabolism > Energy metabolism

## Reactions
- Succinate + Quinone => Fumarate + Hydroquinone. Quinone + Succinate <=> Hydroquinone + Fumarate (R02164, EC 1.3.5.1). Catalysed by succinate dehydrogenase flavoprotein subunit: Sbal175_0471, Sbal175_0703; succinate dehydrogenase flavoprotein subunit: Sbal175_1861; succinate dehydrogenase iron-sulfur subunit: Sbal175_1862; succinate dehydrogenase cytochrome b subunit: Sbal175_1859; succinate dehydrogenase membrane anchor subunit: Sbal175_1860; succinate dehydrogenase iron-sulfur subunit: Sbal175_0472, Sbal175_0702; succinate dehydrogenase subunit C: Sbal175_0469, Sbal175_0470, Sbal175_0704.

## Other genes on the map
- Sbal175_3198: NADH dehydrogenase [K03885; EC 1.6.5.9]
- Sbal175_3684: ubiquinol-cytochrome c reductase, iron-sulfur subunit [K00411; EC 7.1.1.8]
- Sbal175_3683: Cytochrome b/b6 domain protein [K00412]
- Sbal175_3682: cytochrome c1 [K00413]
- Sbal175_4100: Protoheme IX farnesyltransferase [K02257; EC 2.5.1.141]
- Sbal175_4176: Protoheme IX farnesyltransferase [K02257; EC 2.5.1.141]
- Sbal175_4175: cytochrome o ubiquinol oxidase subunit IV [K02300]
- Sbal175_4095: cytochrome c oxidase subunit III [K02276; EC 7.1.1.9]
- Sbal175_4093: cytochrome c oxidase, subunit I [K02274; EC 7.1.1.9]
- Sbal175_4092: cytochrome c oxidase, subunit II [K02275; EC 7.1.1.9]
- Sbal175_4094: cytochrome c oxidase assembly protein CtaG/Cox11 [K02258]
- Sbal175_4099: cytochrome oxidase assembly [K02259; EC 1.17.99.9]
- Sbal175_2249: cytochrome c oxidase, cbb3-type, subunit I [K00404; EC 7.1.1.9]
- Sbal175_2250: cytochrome c oxidase, cbb3-type, subunit II [K00405]
- Sbal175_2251: Cbb3-type cytochrome oxidase component [K00407]
- Sbal175_2252: cytochrome c oxidase, cbb3-type, subunit III [K00406]
- Sbal175_4174: cytochrome o ubiquinol oxidase, subunit III [K02299]
- Sbal175_4173: cytochrome o ubiquinol oxidase, subunit I [K02298; EC 7.1.1.3]
- Sbal175_4172: ubiquinol oxidase, subunit II [K02297; EC 7.1.1.3]
- Sbal175_1368: cytochrome bd ubiquinol oxidase subunit I [K00425; EC 7.1.1.7]
- Sbal175_3352: cytochrome bd ubiquinol oxidase subunit I [K00425; EC 7.1.1.7]
- Sbal175_1369: cytochrome d ubiquinol oxidase, subunit II [K00426; EC 7.1.1.7]
- Sbal175_3353: cytochrome d ubiquinol oxidase, subunit II [K00426; EC 7.1.1.7]
- Sbal175_1370: cyd operon protein YbgT [K00424; EC 7.1.1.7]
- Sbal175_4296: ATP synthase subunit alpha [K02111; EC 7.1.2.2, 7.2.2.1]
- Sbal175_4294: ATP synthase subunit beta [K02112; EC 7.1.2.2, 7.2.2.1]
- Sbal175_4295: ATP synthase gamma chain [K02115]
- Sbal175_4297: ATP synthase subunit delta [K02113]
- Sbal175_4293: ATP synthase epsilon chain [K02114]
- Sbal175_4300: ATP synthase subunit a [K02108]
- Sbal175_4298: ATP synthase subunit b [K02109]
- Sbal175_4299: ATP synthase subunit c [K02110]
- Sbal175_0523: Inorganic diphosphatase [K15986; EC 3.6.1.1]
- Sbal175_2517: Polyphosphate kinase [K00937; EC 2.7.4.1]

## Modules complete in this genome
- Cytochrome c oxidase, cbb3-type (M00156)
- Cytochrome bd ubiquinol oxidase (M00153)
- Succinate dehydrogenase, prokaryotes (M00149)
- Cytochrome bc1 complex respiratory unit (M00151)
- Cytochrome c oxidase, prokaryotes (M00155)
- Cytochrome o ubiquinol oxidase (M00417)
- F-type ATPase, prokaryotes and chloroplasts (M00157)
